Cardiolipin Biosynthesis CL(14:0/18:2(9Z,12Z)/18:3(9Z,12Z,15Z)/20:5(5Z,8Z,11Z,14Z,17Z)) (SMP0083213, PW084231)

Organism: Caenorhabditis elegans
Category: Metabolite Pathway / Metabolic

Description:
Cardiolipin (CL) is an important component of the inner mitochondrial membrane where it constitutes about 20% of the total lipid composition. It is essential for the optimal function of numerous enzymes that are involved in mitochondrial energy metabolism (Wikipedia). Cardiolipin biosynthesis occurs mainly in the mitochondria, but there also exists an alternative synthesis route for CDP-diacylglycerol that takes place in the endoplasmic reticulum. This second route may supplement this pathway. All membrane-localized enzymes are coloured dark green in the image. First, dihydroxyacetone phosphate (or glycerone phosphate) from glycolysis is used by the cytosolic enzyme glycerol-3-phosphate dehydrogenase [NAD(+)] to synthesize sn-glycerol 3-phosphate. Second, the mitochondrial outer membrane enzyme glycerol-3-phosphate acyltransferase esterifies an acyl-group to the sn-1 position of sn-glycerol 3-phosphate to form 1-acyl-sn-glycerol 3-phosphate (lysophosphatidic acid or LPA). Third, the enzyme 1-acyl-sn-glycerol-3-phosphate acyltransferase converts LPA into phosphatidic acid (PA or 1,2-diacyl-sn-glycerol 3-phosphate) by esterifying an acyl-group to the sn-2 position of the glycerol backbone. PA is then transferred to the inner mitochondrial membrane to continue cardiolipin synthesis. Fourth, magnesium-dependent phosphatidate cytidylyltransferase catalyzes the conversion of PA into CDP-diacylglycerol. Fifth, CDP-diacylglycerol--glycerol-3-phosphate 3-phosphatidyltransferase synthesizes phosphatidylglycerophosphate (PGP). Sixth, phosphatidylglycerophosphatase and protein-tyrosine phosphatase dephosphorylates PGP to form phosphatidylglycerol (PG). Last, cardiolipin synthase catalyzes the synthesis of cardiolipin by transferring a phosphatidyl group from a second CDP-diacylglycerol to PG.

Reactions and transport:
1. NADH + Dihydroxyacetone phosphate + Hydrogen Ion => NAD + Glycerol 3-phosphate; catalyst: Glycerol-3-phosphate dehydrogenase [NAD(+)], cytoplasmic (gpdh-2)
2. Tetradecanoyl-CoA + Glycerol 3-phosphate => Coenzyme A + LPA(14:0/0:0); catalyst: Probable glycerol-3-phosphate acyltransferase, mitochondrial (acl-6)
3. Linoleoyl-CoA + LPA(14:0/0:0) => Coenzyme A + PA(14:0/18:2(9Z,12Z)); catalyst: Putative 1-acyl-sn-glycerol-3-phosphate acyltransferase acl-1 (acl-1)
4. Transport: PA(14:0/18:2(9Z,12Z)) [Mitochondrial Outer Membrane] => PA(14:0/18:2(9Z,12Z)) [Mitochondrial Inner Membrane]
5. Cytidine triphosphate + PA(14:0/18:2(9Z,12Z)) => CDP-DG(14:0/18:2(9Z,12Z)) + Pyrophosphate; catalyst: Phosphatidate cytidylyltransferase (cdgs-1); EC 2.7.7.41
6. CDP-DG(14:0/18:2(9Z,12Z)) + Glycerol 3-phosphate => PGP(14:0/18:2(9Z,12Z)) + Cytidine monophosphate; catalyst: CDP-diacylglycerol--glycerol-3-phosphate 3-phosphatidyltransferase (pgs-1); EC 2.7.8.5
7. PGP(14:0/18:2(9Z,12Z)) + Water => PG(14:0/18:2(9Z,12Z)) + Phosphate; catalyst: Uncharacterized protein (F13D11.3)
8. PG(14:0/18:2(9Z,12Z)) + CDP-DG(18:3(9Z,12Z,15Z)/20:5(5Z,8Z,11Z,14Z,17Z)) => Cytidine monophosphate + CL(14:0/18:2(9Z,12Z)/18:3(9Z,12Z,15Z)/20:5(5Z,8Z,11Z,14Z,17Z)); catalyst: Probable cardiolipin synthase (CMP-forming) (crls-1)

Linked pathways:
Glycolysis via Dihydroxyacetone phosphate

Proteins:
Probable glycerol-3-phosphate dehydrogenase 2 (gpdh-2, P34517); Probable cardiolipin synthase (CMP-forming) (crls-1, O01916); Uncharacterized protein (F13D11.3, Q19388); CDP-diacylglycerol--glycerol-3-phosphate 3-phosphatidyltransferase (pgs-1, Q9BL79); Phosphatidate cytidylyltransferase (cdgs-1, P53439); Putative 1-acyl-sn-glycerol-3-phosphate acyltransferase acl-1 (acl-1, Q93841); Probable glycerol-3-phosphate acyltransferase, mitochondrial (acl-6, Q22949)

Metabolites:
CDP-DG(14:0/18:2(9Z,12Z)); CDP-DG(18:3(9Z,12Z,15Z)/20:5(5Z,8Z,11Z,14Z,17Z)); CL(14:0/18:2(9Z,12Z)/18:3(9Z,12Z,15Z)/20:5(5Z,8Z,11Z,14Z,17Z)); Coenzyme A; Cytidine monophosphate; Cytidine triphosphate; Dihydroxyacetone phosphate; Glycerol 3-phosphate; Hydrogen Ion; LPA(14:0/0:0); Linoleoyl-CoA; NAD; NADH; PA(14:0/18:2(9Z,12Z)); PG(14:0/18:2(9Z,12Z)); PGP(14:0/18:2(9Z,12Z)); Phosphate; Pyrophosphate; Tetradecanoyl-CoA; Water

References:
PMID 22409430, PMID 28978773, PMID 26121959, PMID 7906398, PMID 9851916, PMID 24449268